ethanol degradation II in an organism or community that the file does not name
Subsystem of SRR22360838_bin.1 (ParkinsonLab/Chicken_microbiome), a genome-scale metabolic model of an organism or community that the file does not name. It holds 26 reactions and 1 gene.

1. 2,5-dioxopentanoate:NADP+ 5-oxidoreductase (rxn00196_c0), EC 1.2.1.3, 1.1.1.70
   H2O + NADP + 2,5-Dioxopentanoate <-> 2 H+ + NADPH + 2-Oxoglutarate  (cytosol)
   Genes: k141_2342_6984_8255

2. Acetaldehyde:NAD+ oxidoreductase (rxn00506_c0), EC 1.2.1.3, 1.1.1.70
   H2O + NAD + Acetaldehyde -> 2 H+ + Acetate + NADH  (cytosol)
   Genes: k141_2342_6984_8255

3. 3-aminopropanal:NAD+ oxidoreductase (rxn00653_c0), EC 1.2.1.3, 1.1.1.70
   2 H+ + NADH + beta-Alanine <-> H2O + NAD + 3-Aminopropanal  (cytosol)
   Genes: k141_2342_6984_8255

4. Glycerol:NAD+ oxidoreductase (rxn00763_c0), EC 1.1.1.21, 1.1.1.139
   NAD + Glycerol <-> H+ + NADH + D-Glyceraldehyde  (cytosol)

5. D-Glyceraldehyde:NAD+ oxidoreductase (rxn01286_c0), EC 1.2.1.3, 1.1.1.70
   H2O + NAD + D-Glyceraldehyde -> 2 H+ + NADH + Glycerate  (cytosol)
   Genes: k141_2342_6984_8255

6. 4-Aminobutyraldehyde:NAD+ oxidoreductase (rxn01459_c0), EC 1.2.1.3, 1.1.1.70
   H2O + NADP + 4-Aminobutanal -> 2 H+ + NADPH + GABA  (cytosol)
   Genes: k141_2342_6984_8255

7. 4-aminobutanal:NAD+ 1-oxidoreductase (rxn01851_c0), EC 1.2.1.3, 1.1.1.70
   H2O + NAD + 4-Aminobutanal -> 2 H+ + NADH + GABA  (cytosol)
   Genes: k141_2342_6984_8255

8. Indole-3-acetaldehyde:NAD+ oxidoreductase (rxn01937_c0), EC 1.2.1.3, 1.1.1.70
   H2O + NAD + Indoleacetaldehyde <-> 2 H+ + NADH + Indoleacetate  (cytosol)
   Genes: k141_2342_6984_8255

9. 2-Propyn-1-al:NAD+ oxidoreductase (rxn02106_c0), EC 1.2.1.3, 1.1.1.70
   H2O + NAD + 2-Propyn-1-al <-> 2 H+ + NADH + Propynoate  (cytosol)
   Genes: k141_2342_6984_8255

10. D-Glucuronolactone:NAD+ oxidoreductase (rxn02122_c0), EC 1.2.1.3, 1.1.1.70
   2 H2O + NAD + Glucurone -> 3 H+ + NADH + D-Glucarate  (cytosol)
   Genes: k141_2342_6984_8255

11. 4-Trimethylammoniobutanal:NAD+ 1-oxidoreductase (rxn02350_c0), EC 1.2.1.3, 1.1.1.70
   H2O + NAD + 4-Trimethylammoniobutanal <-> 2 H+ + NADH + gamma-butyrobetaine  (cytosol)
   Genes: k141_2342_6984_8255

12. 3,4-Dihydroxyphenylacetaldehyde:NAD+ oxidoreductase (rxn02364_c0), EC 1.2.1.3, 1.1.1.70
   H2O + NAD + Protocatechuatealdehyde <-> 2 H+ + NADH + Homoprotocatechuate  (cytosol)
   Genes: k141_2342_6984_8255

13. (S)-Methylmalonate semialdehyde:NAD+ oxidoreductase (rxn02729_c0), EC 1.2.1.3, 1.1.1.70
   H2O + NAD + 3-Oxo-2-methylpropanoate <-> 2 H+ + NADH + Methylmalonate  (cytosol)
   Genes: k141_2342_6984_8255

14. Imidazole acetaldehyde:NAD+ oxidoreductase (rxn02853_c0), EC 1.2.1.3, 1.1.1.70
   H2O + NAD + Imidazole acetaldehyde <-> 2 H+ + NADH + 4-Imidazoleacetate  (cytosol)
   Genes: k141_2342_6984_8255

15. 3alpha,7alpha-Dihydroxy-5beta-cholestan-26-al:NAD+ oxidoreductase (rxn03106_c0), EC 1.2.1.3, 1.1.1.70
   H2O + NAD + 3alpha,7alpha-Dihydroxy-5beta-cholestan-26-al <-> 2 H+ + NADH + 3alpha,7alpha-Dihydroxy-5beta-cholestanate  (cytosol)
   Genes: k141_2342_6984_8255

16. 3,4-Dihydroxymandelaldehyde:NAD+ oxidoreductase (rxn03335_c0), EC 1.2.1.3, 1.1.1.70
   H2O + NAD + 3,4-Dihydroxymandelaldehyde <-> 2 H+ + NADH + Dihydroxymandelic acid  (cytosol)
   Genes: k141_2342_6984_8255

17. 3-Methoxy-4-hydroxyphenylglycolaldehyde:NAD+ oxidoreductase (rxn03343_c0), EC 1.2.1.3, 1.1.1.70
   H2O + NAD + 3-Methoxy-4-hydroxyphenylglycolaldehyde <-> 2 H+ + NADH + Vanillylmandelic acid  (cytosol)
   Genes: k141_2342_6984_8255

18. 5-Hydroxyindoleacetaldehyde:NAD+ oxidoreductase (rxn03354_c0), EC 1.2.1.3, 1.1.1.70
   H2O + NAD + 5-Hydroxyindoleacetaldehyde <-> 2 H+ + NADH + 5-Hydroxyindoleacetate  (cytosol)
   Genes: k141_2342_6984_8255

19. N4-Acetylaminobutanal:NAD+ oxidoreductase (rxn03423_c0), EC 1.2.1.3, 1.1.1.70
   H2O + NAD + N4-Acetylaminobutanal <-> 2 H+ + NADH + 4-Acetamidobutanoate  (cytosol)
   Genes: k141_2342_6984_8255

20. Chloroacetaldehyde:NAD+ oxidoreductase (rxn03598_c0), EC 1.2.1.3, 1.1.1.70
   H2O + NAD + 2-Chloroethanal <-> 2 H+ + NADH + Chloroacetic acid  (cytosol)
   Genes: k141_2342_6984_8255

21. Aldehyde:NAD+ oxidoreductase (rxn04234_c0), EC 1.2.1.3, 1.1.1.70
   H2O + NAD + Perillaldehyde <-> 2 H+ + NADH + Perillic acid  (cytosol)
   Genes: k141_2342_6984_8255

22. 1-octanal dehydrogenase (NAD+) (rxn09975_c0), EC 1.2.1.3, 1.1.1.70
   H2O + NAD + octanal <-> 2 H+ + NADH + octanoate  (cytosol)
   Genes: k141_2342_6984_8255

23. fatty aldehyde dehydrogenase (rxn19124_c0), EC 1.2.1.3, 1.1.1.70
   H2O + NAD + 1-Octanal <-> 2 H+ + NADH + octanoate  (cytosol)
   Genes: k141_2342_6984_8255

24. aldehyde dehydrogenase, putative / antiquitin, putative (rxn31363_c0), EC 1.2.1.3, 1.1.1.70
   H2O + NADP + Acetaldehyde -> 2 H+ + NADPH + Acetate  (cytosol)
   Genes: k141_2342_6984_8255

25. 3-Butyn-1-al:NAD+ oxidoreductase (rxn33160_c0), EC 1.2.1.3, 1.1.1.70
   H2O + NAD + 3-Butyn-1-al <-> 2 H+ + NADH + 3-Butynoate  (cytosol)
   Genes: k141_2342_6984_8255

26. ALDEHYDE DEHYDROGENASE (rxn38862_c0), EC 1.2.1.3, 1.1.1.70
   H2O + NAD + 2-Oxopropanal -> 2 H+ + Pyruvate + NADH  (cytosol)
   Genes: k141_2342_6984_8255